One subsystem of Path2Models BMID000000141931, a genome-scale metabolic model of Gallionella capsiferriformans (strain ES-2): 31 reactions and 46 genes.
The model assigns no subsystems; reactions are grouped by the KEGG pathway of their KEGG reaction, so a group may be only a fragment of its pathway. Arrows are two-way because the pipeline did not curate directions.

1. GDP-L-fucose:NADP+ 4-oxidoreductase (3,5-epimerizing), EC 1.1.1.271
   H(+) + GDP-4-dehydro-6-deoxy-alpha-D-mannose(2-) + NADPH <=> GDP-beta-L-fucose(2-) + NADP(+)  (intracellular)
   Genes: Galf_1275 or MetaCyc_GHXI_1310_MONOMER

2. CDP-4-dehydro-3,6-dideoxy-D-glucose:NADP+ 3-oxydoreductase, EC 1.17.1.1
   H(+) + CDP-4-dehydro-6-deoxy-D-glucose(2-) + NADPH <=> CDP-4-dehydro-3,6-dideoxy-D-glucose(2-) + H2O + NADP(+)  (intracellular)
   Genes: Galf_2690 or Galf_2848

3. CDP-4-dehydro-3,6-dideoxy-D-glucose:NAD+ 3-oxydoreductase, EC 1.17.1.1
   H(+) + NADH(2-) + CDP-4-dehydro-6-deoxy-D-glucose(2-) <=> CDP-4-dehydro-3,6-dideoxy-D-glucose(2-) + H2O + NAD(+)  (intracellular)
   Genes: Galf_2690 or Galf_2848

4. UDP-glucose:NAD+ 6-oxidoreductase, EC 1.1.1.22
   H2O + UDP-D-glucose(2-) + 2 NAD(+) <=> 3 H(+) + 2 NADH(2-) + UDP-alpha-D-glucuronate(3-)  (intracellular)
   Genes: Galf_1166 or MetaCyc_GHXI_1199_MONOMER

5. UDP-N-acetylmuramate:NADP+ oxidoreductase, EC 1.1.1.158
   H(+) + UDP-N-acetyl-3-O-(1-carboxylatovinyl)-alpha-D-glucosamine + NADPH <=> NADP(+) + UDP-N-acetyl-alpha-D-muramate  (intracellular)
   Genes: MetaCyc_GHXI_349_MONOMER

6. GDP-mannose 4,6-hydro-lyase (GDP-4-dehydro-6-deoxy-D-mannose-forming), EC 4.2.1.47
   H2O + GDP-4-dehydro-6-deoxy-alpha-D-mannose(2-) <=> GDP-alpha-D-mannose  (intracellular)
   Genes: Galf_1273 or Galf_1279 or MetaCyc_GHXI_1308_MONOMER

7. GTP:alpha-D-mannose-1-phosphate guanylyltransferase, EC 2.7.7.13
   H(+) + GTP + alpha-D-mannose 1-phosphate(2-) <=> diphosphate(3-) + GDP-alpha-D-mannose  (intracellular)
   Genes: Galf_1165 or Galf_1270 or MetaCyc_GHXI_1305_MONOMER

8. GDP:D-mannose-1-phosphate guanylyltransferase, EC 2.7.7.22
   H(+) + GDP-alpha-D-mannose + phosphate <=> H(+) + GDP(2-) + alpha-D-mannose 1-phosphate(2-)  (intracellular)
   Genes: Galf_1165 or Galf_1270

9. D-mannose 6-phosphate 1,6-phosphomutase, EC 5.4.2.8
   alpha-D-mannose 1-phosphate(2-) <=> D-mannopyranose 6-phosphate(2-)  (intracellular)
   Genes: Galf_0512 or Galf_1388 or MetaCyc_GHXI_1424_MONOMER

10. D-mannose-6-phosphate aldose-ketose-isomerase, EC 5.3.1.8
   beta-D-fructofuranose 6-phosphate(2-) <=> D-mannopyranose 6-phosphate(2-)  (intracellular)
   Genes: MetaCyc_GHXI_1305_MONOMER

11. UTP:alpha-D-glucose-1-phosphate uridylyltransferase, EC 2.7.7.9
   H(+) + diphosphate(3-) + UDP-D-glucose(2-) <=> H(+) + UTP (3-) + alpha-D-glucose 1-phosphate(2-)  (intracellular)
   Genes: Galf_1200 or MetaCyc_GHXI_1234_MONOMER

12. alpha-D-Glucose 1-phosphate 1,6-phosphomutase, EC 5.4.2.10, 5.4.2.2, 5.4.2.5, 5.4.2.6, 5.4.2.8
   alpha-D-glucose 6-phosphate(2-) <=> alpha-D-glucose 1-phosphate(2-)  (intracellular)
   Genes: Galf_0512 or Galf_2505 or MetaCyc_GHXI_527_MONOMER or MetaCyc_GHXI_1424_MONOMER or MetaCyc_GHXI_2562_MONOMER

13. CTP:alpha-D-glucose-1-phosphate cytidylyltransferase, EC 2.7.7.33
   H(+) + diphosphate(3-) + CDP-D-glucose(2-) <=> H(+) + CTP(3-) + alpha-D-glucose 1-phosphate(2-)  (intracellular)
   Genes: Galf_2850 or MetaCyc_GHXI_2911_MONOMER

14. ATP:alpha-D-glucose-1-phosphate adenylyltransferase, EC 2.7.7.27
   H(+) + ATP + alpha-D-glucose 1-phosphate(2-) <=> diphosphate(3-) + ADP-D-glucose  (intracellular)
   Genes: Galf_1366 or MetaCyc_GHXI_644_MONOMER or MetaCyc_GHXI_1402_MONOMER

15. UTP:N-acetyl-alpha-D-glucosamine-1-phosphate uridylyltransferase, EC 2.7.7.23
   H(+) + diphosphate(3-) + UDP-N-acetyl-alpha-D-glucosamine(2-) <=> H(+) + UTP (3-) + N-acetyl-alpha-D-glucosamine 1-phosphate(2-)  (intracellular)
   Genes: Galf_2931 or MetaCyc_GHXI_2992_MONOMER

16. Acetyl-CoA:D-glucosamine-1-phosphate N-acetyltransferase, EC 2.3.1.157
   H(+) + CoA + N-acetyl-alpha-D-glucosamine 1-phosphate(2-) <=> acetyl-CoA(4-) + alpha-D-glucosamine 1-phosphate(1-)  (intracellular)
   Genes: Galf_2931 or MetaCyc_GHXI_2992_MONOMER

17. D-Glucosamine 1-phosphate 1,6-phosphomutase, EC 5.4.2.10, 5.4.2.2
   alpha-D-glucosamine 1-phosphate(1-) <=> 2-ammonio-2-deoxy-D-glucopyranose 6-phosphate(1-)  (intracellular)
   Genes: Galf_2251 or MetaCyc_GHXI_2307_MONOMER

18. L-glutamine:D-fructose-6-phosphate isomerase (deaminating), EC 2.6.1.16
   L-glutamine zwitterion + beta-D-fructofuranose 6-phosphate(2-) <=> 2-ammonio-2-deoxy-D-glucopyranose 6-phosphate(1-) + L-glutamate  (intracellular)
   Genes: Galf_2930 or MetaCyc_GHXI_2991_MONOMER

19. D-glucosamine-6-phosphate aminohydrolase (ketol isomerizing), EC 3.5.99.6
   H2O + 2-ammonio-2-deoxy-D-glucopyranose 6-phosphate(1-) <=> NH4(+) + beta-D-fructofuranose 6-phosphate(2-)  (intracellular)
   Genes: Galf_2930

20. alpha-D-Glucose 6-phosphate ketol-isomerase, EC 5.3.1.9
   beta-D-fructofuranose 6-phosphate(2-) <=> alpha-D-glucose 6-phosphate(2-)  (intracellular)
   Genes: Galf_1368 or MetaCyc_GHXI_1404_MONOMER

21. ATP:alpha-D-glucose 6-phosphotransferase, EC 2.7.1.1, 2.7.1.2
   H(+) + alpha-D-glucose 6-phosphate(2-) + ADP <=> ATP + alpha-D-glucose  (intracellular)
   Genes: Galf_1325 or Galf_1907

22. Polyphosphate:D-glucose 6-phosphotransferase, EC 2.7.1.63
   an oligophosphate + alpha-D-glucose <=> an oligophosphate + alpha-D-glucose 6-phosphate(2-)  (intracellular)
   Genes: Galf_1325 or Galf_1907

23. UDP-glucose:alpha-D-galactose-1-phosphate uridylyltransferase, EC 2.7.7.12
   alpha-D-galactose 1-phosphate(2-) + UDP-D-glucose(2-) <=> alpha-D-glucose 1-phosphate(2-) + UDP-alpha-D-galactose  (intracellular)

24. UDP-glucose 4-epimerase, EC 5.1.3.2
   UDP-D-glucose(2-) <=> UDP-alpha-D-galactose  (intracellular)
   Genes: MetaCyc_GHXI_2905_MONOMER

25. UDP-N-acetyl-D-glucosamine 2-epimerase, EC 3.2.1.-, 3.2.1.183, 5.1.3.14
   H2O + UDP-N-acetyl-alpha-D-glucosamine(2-) <=> H(+) + UDP + N-acetyl-alpha-D-mannosamine  (intracellular)
   Genes: Galf_2832

26. UDP-4-deoxy-4-formamido-L-arabinose:undecaprenyl-phosphate 4-deoxy-4-formamido-L-arabinosyltransferase, EC 2.4.2.-, 2.7.8.30, 2.7.8.-
   UDP-4-deoxy-4-formamido-beta-L-arabinose + ditrans,octacis-undecaprenyl phosphate <=> 4-deoxy-4-formamido-alpha-L-arabinopyranosyl di-trans,octa-cis-undecaprenyl phosphate + UDP  (intracellular)
   Genes: Galf_0670

27. UDP-N-acetyl-D-glucosamine 2-epimerase, EC 5.1.3.14
   UDP-N-acetyl-alpha-D-glucosamine(2-) <=> UDP-N-acetyl-alpha-D-mannosamine  (intracellular)
   Genes: Galf_2832 or MetaCyc_GHXI_2893_MONOMER

28. Phosphoenolpyruvate:UDP-N-acetyl-D-glucosamine 1-carboxyvinyl-transferase, EC 2.5.1.7
   UDP-N-acetyl-alpha-D-glucosamine(2-) + phosphoenolpyruvate <=> UDP-N-acetyl-3-O-(1-carboxylatovinyl)-alpha-D-glucosamine + phosphate  (intracellular)
   Genes: Galf_0541 or MetaCyc_GHXI_556_MONOMER

29. CDP-3,6-dideoxy-D-glucose 2-epimerase, EC 5.1.3.10
   CDP-3,6-dideoxy-D-mannose(2-) <=> CDP-3,6-dideoxy-D-glucose(2-)  (intracellular)
   Genes: Galf_2844

30. chitobiose N-acetylglucosaminohydrolase, EC 3.2.1.52
   N,N'-diacetylchitobiose + H2O <=> 2 N-acetyl-D-glucosamine  (intracellular)
   Genes: Galf_1197

31. CDPglucose 4,6-hydro-lyase, EC 4.2.1.45
   CDP-4-dehydro-6-deoxy-D-glucose(2-) + H2O <=> CDP-D-glucose(2-)  (intracellular)
   Genes: Galf_2849 or MetaCyc_GHXI_2910_MONOMER

Subsystem: Amino sugar and nucleotide sugar metabolism